Glyoxylate and dicarboxylate metabolism in Corynebacterium glutamicum (strain ATCC 13032 / DSM 20300 / JCM 1318 / LMG 3730 / NCIMB 10025)
Subsystem of Path2Models BMID000000140527, a genome-scale metabolic model of Corynebacterium glutamicum (strain ATCC 13032 / DSM 20300 / JCM 1318 / LMG 3730 / NCIMB 10025). It holds 23 reactions and 39 genes.
The model assigns no subsystems; reactions are grouped by the KEGG pathway of their KEGG reaction, so a group may be only a fragment of its pathway. Arrows are two-way because the pipeline did not curate directions.

reaction | equation | compartment | EC | gene rule | PMID
isocitrate hydro-lyase (cis-aconitate-forming) | H2O + cis-aconitate(3-) <=> isocitrate(3-) | intracellular | 4.2.1.3 | can | -
isocitrate glyoxylate-lyase (succinate-forming) | isocitrate(3-) <=> succinate(2-) + glyoxylate | intracellular | 4.1.3.1 | CGL_RS00535 or aceA | -
acetyl-CoA:glyoxylate C-acetyltransferase (thioester-hydrolysing, carboxymethyl-forming) | H2O + acetyl-CoA(4-) + glyoxylate <=> H(+) + CoA + (S)-malate | intracellular | 2.3.3.9, 4.1.3.2 | glcB or MetaCyc_GJDM_2306_MONOMER | -
(S)-malate:NAD+ oxidoreductase | H(+) + NADH(2-) + oxaloacetate <=> NAD(+) + (S)-malate | intracellular | 1.1.1.299, 1.1.1.37, 1.1.1.38 | CGL_RS11800 or MetaCyc_GJDM_2356_MONOMER | -
(S)-Malate:CoA ligase (ADP-forming) | CoA + ATP + (S)-malate <=> (S)-malyl-CoA + ADP + phosphate | intracellular | 6.2.1.9 | MetaCyc_GJDM_2552_MONOMER | -
(3S)-3-carboxy-3-hydroxypropanoyl-CoA glyoxylate-lyase (acetyl-CoA-forming) | acetyl-CoA(4-) + glyoxylate <=> (S)-malyl-CoA | intracellular | 4.1.3.24 | MetaCyc_GJDM_858_MONOMER | -
Formate:NAD+ oxidoreductase | formate + NAD(+) <=> NADH(2-) + CO(2) | intracellular | 1.2.1.2 | MetaCyc_GJDM_528_MONOMER or MetaCyc_GJDM_530_MONOMER | -
glycine synthase | glycine + (6S)-5,6,7,8-tetrahydrofolate + NAD(+) <=> NADH(2-) + CO(2) + NH4(+) + (6R)-5,10-methylenetetrahydrofolate | intracellular | 1.4.4.2, 1.8.1.4, 2.1.2.10 | MetaCyc_GJDM_373_MONOMER | -
5,10-Methylenetetrahydrofolate:glycine hydroxymethyltransferase | (6R)-5,10-methylenetetrahydrofolate + H2O + glycine <=> L-serine + (6S)-5,6,7,8-tetrahydrofolate | intracellular | 2.1.2.1 | glyA or MetaCyc_GJDM_986_MONOMER | -
L-Serine:glyoxylate aminotransferase | L-serine + glyoxylate <=> glycine + 3-hydroxypyruvate | intracellular | 2.6.1.45 | glyA | -
hydroxypyruvate aldose-ketose-isomerase | 3-hydroxypyruvate <=> 2-hydroxy-3-oxopropanoate | intracellular | 5.3.1.22 | CGL_RS12250 or MetaCyc_GJDM_2082_MONOMER or MetaCyc_GJDM_2447_MONOMER | -
D-Glycerate:NADP+ 2-oxidoreductase | H(+) + 3-hydroxypyruvate + NADPH <=> D-glycerate + NADP(+) | intracellular | 1.1.1.79, 1.1.1.81, 1.1.1.92 | - | -
ATP:(R)-glycerate 3-phosphotransferase | H(+) + 3-phospho-D-glycerate + ADP <=> D-glycerate + ATP | intracellular | 2.7.1.31 | CGL_RS10325 or MetaCyc_GJDM_2054_MONOMER | -
10-Formyltetrahydrofolate amidohydrolase | H2O + 10-formyltetrahydrofolate(2-) <=> H(+) + formate + (6S)-5,6,7,8-tetrahydrofolate | intracellular | 3.5.1.10 | purU or MetaCyc_GJDM_389_MONOMER | -
L-Glutamate:ammonia ligase (ADP-forming) | H(+) + L-glutamine zwitterion + ADP + phosphate <=> NH4(+) + ATP + L-glutamate | intracellular | 6.3.1.2 | glnA or CGL_RS11045 or CGL_RS12315 or MetaCyc_GJDM_2187_MONOMER or MetaCyc_GJDM_2202_MONOMER | -
citrate hydro-lyase (cis-aconitate-forming) | H2O + cis-aconitate(3-) <=> citrate | intracellular | 4.2.1.3, 4.2.1.4 | can or MetaCyc_GJDM_1527_MONOMER | -
acetyl-CoA:oxaloacetate C-acetyltransferase (thioester-hydrolysing) | H2O + acetyl-CoA(4-) + oxaloacetate <=> H(+) + CoA + citrate | intracellular | 2.3.3.1, 2.3.3.3, 4.1.3.7 | CGL_RS04170 or CGL_RS04335 or MetaCyc_GJDM_824_MONOMER | -
Acetyl-CoA:acetyl-CoA C-acetyltransferase | CoA + acetoacetyl-CoA(4-) <=> 2 acetyl-CoA(4-) | intracellular | 2.3.1.16, 2.3.1.9 | CGL_RS11860 | -
(R)-Methylmalonyl-CoA CoA-carbonylmutase | succinyl-CoA(5-) <=> (R)-methylmalonyl-CoA(5-) | intracellular | 5.4.99.2 | scpA or CGL_RS07670 | -
Propanoyl-CoA:carbon-dioxide ligase (ADP-forming) | H(+) + (S)-methylmalonyl-CoA(5-) + ADP + phosphate <=> ATP + bicarbonate + propionyl-CoA(4-) | intracellular | 6.4.1.3 | CGL_RS03530 | -
2-Phosphoglycolate phosphohydrolase | H2O + 2-phosphonatoglycolate(3-) <=> glycolate + phosphate | intracellular | 3.1.3.18 | CGL_RS11095 or MetaCyc_GJDM_2213_MONOMER | -
hydrogen-peroxide:hydrogen-peroxide oxidoreductase | 2 H2O + dioxygen <=> 2 hydrogen peroxide | intracellular | 1.11.1.21, 1.11.1.6 | CGL_RS01350 or MetaCyc_GJDM_266_MONOMER | -
(3R)-3-Hydroxybutanoyl-CoA hydro-lyase | H2O + crotonoyl-CoA(4-) <=> (R)-3-hydroxybutanoyl-CoA(4-) | intracellular | 1.1.1.36, 4.2.1.55 | MetaCyc_GJDM_464_MONOMER | -